# Metabolic pathways - Limosilactobacillus fermentum F-6 (part 2 of 4)
KEGG pathway lff01100
Organism: Limosilactobacillus fermentum F-6 (Prokaryotes > Bacteria > Bacilli > Limosilactobacillus)
Projected from a reference pathway through KEGG orthologs, so not all of it need apply to this organism.

Molybdenum cofactor biosynthesis, GTP => molybdenum cofactor (module M00880, complete in this genome):
Step 3: Precursor Z <=> Molybdopterin. Precursor Z + 2 Thiocarboxy-[sulfur-carrier protein] <=> Molybdopterin + 2 Sulfur-carrier protein (R09395, EC 2.8.1.12). Catalysed by molybdopterin synthase catalytic subunit: LBFF_1187.
Step 4: Molybdopterin <=> Adenylated molybdopterin. ATP + Molybdopterin <=> Diphosphate + Adenylated molybdopterin (R09726, EC 2.7.7.75). Catalysed by molybdopterin adenylyltransferase: LBFF_1169.
Step 5: Adenylated molybdopterin <=> Molybdoenzyme molybdenum cofactor. Adenylated molybdopterin + Molybdate <=> Molybdoenzyme molybdenum cofactor + AMP + H2O (R09735, EC 2.10.1.1). Catalysed by molybdopterin molybdotransferase: LBFF_1170.

Adenine ribonucleotide biosynthesis, IMP => ADP,ATP (module M00049, complete in this genome):
Step 1: IMP <=> N6-(1,2-Dicarboxyethyl)-AMP. GTP + IMP + L-Aspartate <=> GDP + Orthophosphate + N6-(1,2-Dicarboxyethyl)-AMP (R01135, EC 6.3.4.4). Catalysed by adenylosuccinate synthase: LBFF_0045.
Step 2: N6-(1,2-Dicarboxyethyl)-AMP <=> AMP. N6-(1,2-Dicarboxyethyl)-AMP <=> Fumarate + AMP (R01083, EC 4.3.2.2). Catalysed by adenylosuccinate lyase: LBFF_0122, purB2.
Step 3: AMP <=> ADP. ATP + AMP <=> 2 ADP (R00127, EC 2.7.4.3). Catalysed by adenylate kinase: LBFF_1648.
Step 4: ADP <=> ATP. ATP + NDP <=> ADP + Nucleoside triphosphate (R00331, EC 2.7.4.6). Catalysed by nucleoside-diphosphate kinase: LBFF_1100.

C1-unit interconversion, prokaryotes (module M00140, complete in this genome):
Step 1: Tetrahydrofolate <=> 5,10-Methylenetetrahydrofolate. 5,10-Methylenetetrahydrofolate + Glycine + H2O <=> Tetrahydrofolate + L-Serine (R00945, EC 2.1.2.1). Catalysed by glycine hydroxymethyltransferase: glyA (LBFF_0470).
Step 2: 5,10-Methylenetetrahydrofolate <=> 5,10-Methenyltetrahydrofolate. 5,10-Methylenetetrahydrofolate + NADP+ <=> 5,10-Methenyltetrahydrofolate + NADPH (R01220, EC 1.5.1.5). Catalysed by methylenetetrahydrofolate dehydrogenase (NADP+) / methenyltetrahydrofolate cyclohydrolase: LBFF_1377.
Step 3: 5,10-Methenyltetrahydrofolate <=> 10-Formyltetrahydrofolate. 5,10-Methenyltetrahydrofolate + H2O <=> 10-Formyltetrahydrofolate + H+ (R01655, EC 3.5.4.9). Catalysed by methylenetetrahydrofolate dehydrogenase (NADP+) / methenyltetrahydrofolate cyclohydrolase: LBFF_1377.
Step 4: 10-Formyltetrahydrofolate <=> Tetrahydrofolate. Tetrahydrofolate + Formate + ATP <=> ADP + Orthophosphate + 10-Formyltetrahydrofolate (R00943, EC 6.3.4.3). Catalysed by formate--tetrahydrofolate ligase: LBFF_0119.

Galactose degradation, Leloir pathway, galactose => alpha-D-glucose-1P (module M00632, complete in this genome):
Step 1: D-Galactose <=> alpha-D-Galactose (R10619, EC 5.1.3.3). Catalysed by aldose 1-epimerase: LBFF_1837.
Step 2: alpha-D-Galactose <=> alpha-D-Galactose 1-phosphate. ATP + alpha-D-Galactose <=> ADP + alpha-D-Galactose 1-phosphate (R01092, EC 2.7.1.6). Catalysed by galactokinase: LBFF_1980.
Step 3: alpha-D-Galactose 1-phosphate + UDP-glucose <=> UDP-alpha-D-galactose + D-Glucose 1-phosphate. UDP-glucose + alpha-D-Galactose 1-phosphate <=> D-Glucose 1-phosphate + UDP-alpha-D-galactose (R00955, EC 2.7.7.12). Catalysed by UDPglucose--hexose-1-phosphate uridylyltransferase: LBFF_1979.
Step 4: UDP-alpha-D-galactose <=> UDP-glucose. UDP-glucose <=> UDP-alpha-D-galactose (R00291, EC 5.1.3.2). Catalysed by UDP-glucose 4-epimerase: galE3 (LBFF_0088), LBFF_0316.

Leucine biosynthesis, 2-oxoisovalerate => 2-oxoisocaproate (module M00432, complete in this genome):
Step 1: 3-Methyl-2-oxobutanoic acid + Acetyl-CoA <=> alpha-Isopropylmalate. alpha-Isopropylmalate + CoA <=> Acetyl-CoA + 3-Methyl-2-oxobutanoic acid + H2O (R01213, EC 2.3.3.13). Catalysed by 2-isopropylmalate synthase: LBFF_0694.
Step 2: alpha-Isopropylmalate => (2R,3S)-3-Isopropylmalate. alpha-Isopropylmalate <=> 2-Isopropylmaleate + H2O (R03968, EC 4.2.1.33). Catalysed by 3-isopropylmalate/(R)-2-methylmalate dehydratase large subunit: LBFF_1043; 3-isopropylmalate/(R)-2-methylmalate dehydratase small subunit: LBFF_1042. Then: (2R,3S)-3-Isopropylmalate <=> 2-Isopropylmaleate + H2O (R04001, EC 4.2.1.33). Catalysed by 3-isopropylmalate/(R)-2-methylmalate dehydratase large subunit: LBFF_1043; 3-isopropylmalate/(R)-2-methylmalate dehydratase small subunit: LBFF_1042.
Step 3: (2R,3S)-3-Isopropylmalate <=> 4-Methyl-2-oxopentanoate. (2R,3S)-3-Isopropylmalate + NAD+ <=> (2S)-2-Isopropyl-3-oxosuccinate + NADH + H+ (R04426, EC 1.1.1.85). Catalysed by 3-isopropylmalate dehydrogenase: LBFF_1044. Then: 4-Methyl-2-oxopentanoate + CO2 <=> (2S)-2-Isopropyl-3-oxosuccinate (R01652). Non-enzymatic.

Fatty acid biosynthesis, initiation (module M00082, complete in this genome):
Step 1: Acetyl-CoA <=> Malonyl-CoA. ATP + Acetyl-CoA + HCO3- <=> ADP + Orthophosphate + Malonyl-CoA (R00742, EC 6.4.1.2). Catalysed by acetyl-CoA carboxylase, biotin carboxylase subunit: LBFF_0337, LBFF_1780; acetyl-CoA carboxylase carboxyl transferase subunit alpha: LBFF_0339; acetyl-CoA carboxylase carboxyl transferase subunit beta: LBFF_0338; acetyl-CoA carboxylase biotin carboxyl carrier protein: LBFF_0335, LBFF_1779.
Step 2: Malonyl-CoA <=> Malonyl-[acyl-carrier protein]. Malonyl-CoA + Acyl-carrier protein <=> CoA + Malonyl-[acyl-carrier protein] (R01626, EC 2.3.1.39). Catalysed by [acyl-carrier-protein] S-malonyltransferase: LBFF_0332.
Step 3: From the substrate of step 1: Acetyl-CoA <=> Acetyl-[acyl-carrier protein]. Reaction R01624. No gene is listed for this step.
Step 4: Acetyl-[acyl-carrier protein] + Malonyl-[acyl-carrier protein] <=> Acetoacetyl-[acp]. Reaction R04355 (LBFF_0334), as in step 1 of module M00083.
* Alternative to steps 3-4: Acetyl-CoA + Malonyl-[acyl-carrier protein] <=> Acetoacetyl-[acp]. Acetyl-CoA + Malonyl-[acyl-carrier protein] <=> Acetoacetyl-[acp] + CoA + CO2 (R10707, EC 2.3.1.180). Catalysed by 3-oxoacyl-[acyl-carrier-protein] synthase III: LBFF_0330.

Thiamine salvage pathway, HMP/HET => TMP (module M00899, complete in this genome):
Step 1: 5-(2-Hydroxyethyl)-4-methylthiazole <=> 4-Methyl-5-(2-phosphooxyethyl)thiazole. ATP + 5-(2-Hydroxyethyl)-4-methylthiazole <=> ADP + 4-Methyl-5-(2-phosphooxyethyl)thiazole (R04448, EC 2.7.1.50). Catalysed by hydroxyethylthiazole kinase: LBFF_0842.
Step 2: New starting compound: 4-Amino-5-hydroxymethyl-2-methylpyrimidine <=> 4-Amino-2-methyl-5-(phosphooxymethyl)pyrimidine. ATP + 4-Amino-5-hydroxymethyl-2-methylpyrimidine <=> ADP + 4-Amino-2-methyl-5-(phosphooxymethyl)pyrimidine (R03471, EC 2.7.1.49). Catalysed by hydroxymethylpyrimidine/phosphomethylpyrimidine kinase: LBFF_0839, LBFF_0841.
Step 3: 4-Amino-2-methyl-5-(phosphooxymethyl)pyrimidine <=> 4-Amino-5-hydroxymethyl-2-methylpyrimidine diphosphate. ATP + 4-Amino-2-methyl-5-(phosphooxymethyl)pyrimidine <=> ADP + 4-Amino-5-hydroxymethyl-2-methylpyrimidine diphosphate (R04509, EC 2.7.4.7). Catalysed by hydroxymethylpyrimidine/phosphomethylpyrimidine kinase: LBFF_0839, LBFF_0841.
Step 4: 4-Amino-5-hydroxymethyl-2-methylpyrimidine diphosphate + 4-Methyl-5-(2-phosphooxyethyl)thiazole <=> Thiamin monophosphate. 4-Amino-5-hydroxymethyl-2-methylpyrimidine diphosphate + 4-Methyl-5-(2-phosphooxyethyl)thiazole <=> Diphosphate + Thiamin monophosphate (R03223, EC 2.5.1.3). Catalysed by thiamine-phosphate pyrophosphorylase: LBFF_0840.

C10-C20 isoprenoid biosynthesis, bacteria (module M00364, complete in this genome):
Step 1: Dimethylallyl diphosphate + Isopentenyl diphosphate <=> Geranyl diphosphate. Dimethylallyl diphosphate + Isopentenyl diphosphate <=> Diphosphate + Geranyl diphosphate (R01658, EC 2.5.1.1). Catalysed by geranylgeranyl diphosphate synthase, type II: LBFF_1374.
Step 2: Geranyl diphosphate + Isopentenyl diphosphate <=> trans,trans-Farnesyl diphosphate. Geranyl diphosphate + Isopentenyl diphosphate <=> Diphosphate + trans,trans-Farnesyl diphosphate (R02003, EC 2.5.1.10). Catalysed by geranylgeranyl diphosphate synthase, type II: LBFF_1374.
Step 3: trans,trans-Farnesyl diphosphate + Isopentenyl diphosphate <=> Geranylgeranyl diphosphate. trans,trans-Farnesyl diphosphate + Isopentenyl diphosphate <=> Diphosphate + Geranylgeranyl diphosphate (R02061, EC 2.5.1.29). Catalysed by geranylgeranyl diphosphate synthase, type II: LBFF_1374.

Proline biosynthesis, glutamate => proline (module M00015, complete in this genome):
Step 1: L-Glutamate <=> L-Glutamyl 5-phosphate. ATP + L-Glutamate <=> ADP + L-Glutamyl 5-phosphate (R00239, EC 2.7.2.11). Catalysed by glutamate 5-kinase: LBFF_1472.
Step 2: L-Glutamyl 5-phosphate <=> L-Glutamate 5-semialdehyde. L-Glutamate 5-semialdehyde + Orthophosphate + NADP+ <=> L-Glutamyl 5-phosphate + NADPH + H+ (R03313, EC 1.2.1.41). Catalysed by glutamate-5-semialdehyde dehydrogenase: proA (LBFF_1471).
Step 3: L-Glutamate 5-semialdehyde <=> (S)-1-Pyrroline-5-carboxylate. L-Glutamate 5-semialdehyde <=> (S)-1-Pyrroline-5-carboxylate + H2O (R03314). Non-enzymatic.
Step 4: (S)-1-Pyrroline-5-carboxylate <=> L-Proline. L-Proline + NADP+ <=> (S)-1-Pyrroline-5-carboxylate + NADPH + H+ (R01251, EC 1.5.1.2). Catalysed by pyrroline-5-carboxylate reductase: LBFF_1515.

UDP-Glc biosynthesis, Glc => UDP-Glc (module M00549, complete in this genome):
Step 1: alpha-D-Glucose <=> alpha-D-Glucose 6-phosphate. ATP + alpha-D-Glucose <=> ADP + alpha-D-Glucose 6-phosphate (R01786, EC 2.7.1.2). Catalysed by glucokinase: LBFF_1392.
Step 2: alpha-D-Glucose 6-phosphate <=> D-Glucose 1-phosphate. D-Glucose 1-phosphate <=> alpha-D-Glucose 6-phosphate (R00959, EC 5.4.2.2). Catalysed by phosphoglucomutase: LBFF_0374.
Step 3: D-Glucose 1-phosphate <=> UDP-glucose. UTP + D-Glucose 1-phosphate <=> Diphosphate + UDP-glucose (R00289, EC 2.7.7.9). Catalysed by UTP--glucose-1-phosphate uridylyltransferase: LBFF_0360.

Arginine biosynthesis, ornithine => arginine (module M00844, complete in this genome):
Step 1: Carbamoyl phosphate + L-Ornithine <=> L-Citrulline. Carbamoyl phosphate + L-Ornithine <=> Orthophosphate + L-Citrulline (R01398, EC 2.1.3.3). Catalysed by ornithine carbamoyltransferase: LBFF_0318.
Step 2: L-Citrulline + L-Aspartate <=> N-(L-Arginino)succinate. ATP + L-Citrulline + L-Aspartate <=> AMP + Diphosphate + N-(L-Arginino)succinate (R01954, EC 6.3.4.5). Catalysed by argininosuccinate synthase: LBFF_1797.
Step 3: N-(L-Arginino)succinate <=> L-Arginine + Fumarate. N-(L-Arginino)succinate <=> Fumarate + L-Arginine (R01086, EC 4.3.2.1). Catalysed by argininosuccinate lyase: LBFF_1796.

Cysteine biosynthesis, serine => cysteine (module M00021, complete in this genome):
Step 1: L-Serine <=> O-Acetyl-L-serine. L-Serine + Acetyl-CoA <=> O-Acetyl-L-serine + CoA (R00586, EC 2.3.1.30). Catalysed by serine O-acetyltransferase: LBFF_0368.
Step 2: O-Acetyl-L-serine + Hydrogen sulfide <=> L-Cysteine. O-Acetyl-L-serine + Hydrogen sulfide <=> L-Cysteine + Acetate (R00897, EC 2.5.1.47). Catalysed by cysteine synthase: LBFF_0369, LBFF_1067.

Phosphate acetyltransferase-acetate kinase pathway, acetyl-CoA => acetate (module M00579, complete in this genome):
Step 1: Acetyl-CoA <=> Acetyl phosphate. Acetyl-CoA + Orthophosphate <=> CoA + Acetyl phosphate (R00230, EC 2.3.1.8). Catalysed by phosphate acetyltransferase: eutD (LBFF_0413).
Step 2: Acetyl phosphate <=> Acetate. ATP + Acetate <=> ADP + Acetyl phosphate (R00315, EC 2.7.2.1). Catalysed by acetate kinase: LBFF_0568.

Tetrahydrofolate biosynthesis, GTP => THF (module M00126, partly present):
Step 1: GTP <=> Formamidopyrimidine nucleoside triphosphate. GTP + H2O <=> Formamidopyrimidine nucleoside triphosphate (R00428, EC 3.5.4.16). Catalysed by GTP cyclohydrolase IA: folE (LBFF_1453).
Step 2: Formamidopyrimidine nucleoside triphosphate <=> 2,5-Diaminopyrimidine nucleoside triphosphate. Formamidopyrimidine nucleoside triphosphate + H2O <=> 2,5-Diaminopyrimidine nucleoside triphosphate + Formate (R05046, EC 3.5.4.16). Catalysed by GTP cyclohydrolase IA: folE.
Step 3: 2,5-Diaminopyrimidine nucleoside triphosphate <=> 2,5-Diamino-6-(5'-triphosphoryl-3',4'-trihydroxy-2'-oxopentyl)-amino-4-oxopyrimidine (R05048, EC 3.5.4.16). Catalysed by GTP cyclohydrolase IA: folE.
Step 4: 2,5-Diamino-6-(5'-triphosphoryl-3',4'-trihydroxy-2'-oxopentyl)-amino-4-oxopyrimidine <=> 7,8-Dihydroneopterin 3'-triphosphate. 7,8-Dihydroneopterin 3'-triphosphate + H2O <=> 2,5-Diamino-6-(5'-triphosphoryl-3',4'-trihydroxy-2'-oxopentyl)-amino-4-oxopyrimidine (R04639, EC 3.5.4.16). Catalysed by GTP cyclohydrolase IA: folE.
Step 5: 7,8-Dihydroneopterin 3'-triphosphate <=> Dihydroneopterin phosphate. Reaction R04638. No gene is listed for this step.
Step 6: Dihydroneopterin phosphate <=> 7,8-Dihydroneopterin. Reaction R04621. No gene is listed for this step.
Step 7: 7,8-Dihydroneopterin <=> 6-(Hydroxymethyl)-7,8-dihydropterin. 7,8-Dihydroneopterin <=> Glycolaldehyde + 6-(Hydroxymethyl)-7,8-dihydropterin (R03504, EC 4.1.2.25). Catalysed by 7,8-dihydroneopterin aldolase/epimerase/oxygenase: LBFF_1455.
Step 8: 6-(Hydroxymethyl)-7,8-dihydropterin <=> 6-Hydroxymethyl-7,8-dihydropterin diphosphate. ATP + 6-(Hydroxymethyl)-7,8-dihydropterin <=> AMP + 6-Hydroxymethyl-7,8-dihydropterin diphosphate (R03503, EC 2.7.6.3). Catalysed by 2-amino-4-hydroxy-6-hydroxymethyldihydropteridine diphosphokinase: LBFF_1454.
Step 9: From the product of step 7: 6-(Hydroxymethyl)-7,8-dihydropterin <=> Dihydropteroate. 6-(Hydroxymethyl)-7,8-dihydropterin + 4-Aminobenzoate <=> Dihydropteroate + H2O (R03066, EC 2.5.1.15). Catalysed by dihydropteroate synthase: LBFF_1450.
Step 10: From the product of step 8: 6-Hydroxymethyl-7,8-dihydropterin diphosphate <=> Dihydropteroate. 6-Hydroxymethyl-7,8-dihydropterin diphosphate + 4-Aminobenzoate <=> Diphosphate + Dihydropteroate (R03067, EC 2.5.1.15). Catalysed by dihydropteroate synthase: LBFF_1450.
Step 11: Dihydropteroate <=> Dihydrofolate. ATP + Dihydropteroate + L-Glutamate <=> ADP + Orthophosphate + Dihydrofolate (R02237, EC 6.3.2.12, 6.3.2.17). Catalysed by dihydrofolate synthase / folylpolyglutamate synthase: LBFF_0514, LBFF_1452.
Step 12: Dihydrofolate <=> Tetrahydrofolate. Tetrahydrofolate + NAD+ <=> Dihydrofolate + NADH + H+ (R00936, EC 1.5.1.3). Catalysed by dihydrofolate reductase: LBFF_0937. Alternatively: Tetrahydrofolate + NADP+ <=> Dihydrofolate + NADPH + H+ (R00939, EC 1.5.1.3). Catalysed by dihydrofolate reductase: LBFF_0937.

Histidine biosynthesis, PRPP => histidine (module M00026, partly present):
Step 1: 5-Phospho-alpha-D-ribose 1-diphosphate <=> 1-(5-Phospho-D-ribosyl)-ATP. 1-(5-Phospho-D-ribosyl)-ATP + Diphosphate <=> ATP + 5-Phospho-alpha-D-ribose 1-diphosphate (R01071, EC 2.4.2.17). Catalysed by ATP phosphoribosyltransferase: LBFF_0779; ATP phosphoribosyltransferase regulatory subunit: LBFF_0778.
Step 2: 1-(5-Phospho-D-ribosyl)-ATP <=> Phosphoribosyl-AMP. 1-(5-Phospho-D-ribosyl)-ATP + H2O <=> Phosphoribosyl-AMP + Diphosphate (R04035, EC 3.6.1.31). Catalysed by phosphoribosyl-ATP pyrophosphohydrolase: hisE (LBFF_0787).
Step 3: Phosphoribosyl-AMP <=> 5-(5-Phospho-D-ribosylaminoformimino)-1-(5-phosphoribosyl)-imidazole-4-carboxamide. Phosphoribosyl-AMP + H2O <=> 5-(5-Phospho-D-ribosylaminoformimino)-1-(5-phosphoribosyl)-imidazole-4-carboxamide (R04037, EC 3.5.4.19). Catalysed by phosphoribosyl-AMP cyclohydrolase: LBFF_0786.
Step 4: 5-(5-Phospho-D-ribosylaminoformimino)-1-(5-phosphoribosyl)-imidazole-4-carboxamide <=> N-(5'-Phospho-D-1'-ribulosylformimino)-5-amino-1-(5''-phospho-D-ribosyl)-4-imidazolecarboxamide. Reaction R04640. No gene is listed for this step.
Step 5: N-(5'-Phospho-D-1'-ribulosylformimino)-5-amino-1-(5''-phospho-D-ribosyl)-4-imidazolecarboxamide <=> D-erythro-1-(Imidazol-4-yl)glycerol 3-phosphate. N-(5'-Phospho-D-1'-ribulosylformimino)-5-amino-1-(5''-phospho-D-ribosyl)-4-imidazolecarboxamide + L-Glutamine <=> D-erythro-1-(Imidazol-4-yl)glycerol 3-phosphate + 1-(5'-Phosphoribosyl)-5-amino-4-imidazolecarboxamide + L-Glutamate (R04558, EC 4.3.2.10). Catalysed by imidazole glycerol-phosphate synthase subunit HisF: LBFF_0785; imidazole glycerol-phosphate synthase subunit HisH: LBFF_0774, LBFF_0782.
Step 6: D-erythro-1-(Imidazol-4-yl)glycerol 3-phosphate <=> 3-(Imidazol-4-yl)-2-oxopropyl phosphate. D-erythro-1-(Imidazol-4-yl)glycerol 3-phosphate <=> 3-(Imidazol-4-yl)-2-oxopropyl phosphate + H2O (R03457, EC 4.2.1.19). Catalysed by imidazoleglycerol-phosphate dehydratase: hisB (LBFF_0781).
Step 7: 3-(Imidazol-4-yl)-2-oxopropyl phosphate <=> L-Histidinol phosphate. L-Histidinol phosphate + 2-Oxoglutarate <=> 3-(Imidazol-4-yl)-2-oxopropyl phosphate + L-Glutamate (R03243, EC 2.6.1.9). Catalysed by histidinol-phosphate aminotransferase: LBFF_0788.
Step 8: L-Histidinol phosphate <=> L-Histidinol. L-Histidinol phosphate + H2O <=> L-Histidinol + Orthophosphate (R03013, EC 3.1.3.15). Catalysed by histidinol-phosphatase (PHP family): LBFF_0777.
Step 9: L-Histidinol <=> L-Histidinal. L-Histidinol + NAD+ <=> L-Histidinal + NADH + H+ (R03012, EC 1.1.1.23). Catalysed by histidinol dehydrogenase: hisD (LBFF_0780).
Step 10: L-Histidinal <=> L-Histidine. L-Histidinal + H2O + NAD+ <=> L-Histidine + NADH + H+ (R01163, EC 1.1.1.23). Catalysed by histidinol dehydrogenase: hisD.

Lysine biosynthesis, succinyl-DAP pathway, aspartate => lysine (module M00016, partly present):
Step 1: L-Aspartate <=> 4-Phospho-L-aspartate. Reaction R00480 (LBFF_0902), as in step 1 of module M00525.
Step 2: 4-Phospho-L-aspartate <=> L-Aspartate 4-semialdehyde. Reaction R02291 (LBFF_0909), as in step 2 of module M00525.
Step 3: L-Aspartate 4-semialdehyde <=> (2S,4S)-4-Hydroxy-2,3,4,5-tetrahydrodipicolinate. Reaction R10147 (LBFF_0906), as in step 3 of module M00525.
Step 4: (2S,4S)-4-Hydroxy-2,3,4,5-tetrahydrodipicolinate <=> 2,3,4,5-Tetrahydrodipicolinate. Reaction R04198 (LBFF_0907), as in step 4 of module M00525. Alternatively: Reaction R04199 (LBFF_0907), as in step 4 of module M00525.
Step 5: 2,3,4,5-Tetrahydrodipicolinate <=> N-Succinyl-2-L-amino-6-oxoheptanedioate. Reaction R04365. No gene is listed for this step.
Step 6: N-Succinyl-2-L-amino-6-oxoheptanedioate <=> N-Succinyl-LL-2,6-diaminoheptanedioate. N-Succinyl-LL-2,6-diaminoheptanedioate + 2-Oxoglutarate <=> N-Succinyl-2-L-amino-6-oxoheptanedioate + L-Glutamate (R04475, EC 2.6.1.17). Catalysed by acetylornithine/N-succinyldiaminopimelate aminotransferase: LBFF_0732.
Step 7: N-Succinyl-LL-2,6-diaminoheptanedioate <=> LL-2,6-Diaminoheptanedioate. N-Succinyl-LL-2,6-diaminoheptanedioate + H2O <=> Succinate + LL-2,6-Diaminoheptanedioate (R02734, EC 3.5.1.18). Catalysed by succinyl-diaminopimelate desuccinylase: LBFF_0057, LBFF_0830, LBFF_1117.
Step 8: LL-2,6-Diaminoheptanedioate <=> meso-2,6-Diaminoheptanedioate. Reaction R02735 (dapF), as in step 8 of module M00525.
Step 9: meso-2,6-Diaminoheptanedioate <=> L-Lysine. Reaction R00451 (LBFF_0903), as in step 9 of module M00525.

Methionine biosynthesis, aspartate => homoserine => methionine (module M00017, partly present):
Step 1: L-Aspartate <=> 4-Phospho-L-aspartate. Reaction R00480 (LBFF_0902), as in step 1 of module M00525.
Step 2: 4-Phospho-L-aspartate <=> L-Aspartate 4-semialdehyde. Reaction R02291 (LBFF_0909), as in step 2 of module M00525.
Step 3: L-Aspartate 4-semialdehyde <=> L-Homoserine. Reaction R01773 (LBFF_0868, LBFF_1262), as in step 3 of module M00018. Alternatively: Reaction R01775 (LBFF_0868, LBFF_1262), as in step 3 of module M00018.
Step 4: L-Homoserine <=> O-Succinyl-L-homoserine. Succinyl-CoA + L-Homoserine <=> CoA + O-Succinyl-L-homoserine (R01777, EC 2.3.1.46). Catalysed by homoserine O-succinyltransferase/O-acetyltransferase: LBFF_0869.
Step 5: O-Succinyl-L-homoserine <=> L-Cystathionine. O-Succinyl-L-homoserine + L-Cysteine <=> L-Cystathionine + Succinate (R03260, EC 2.5.1.48). Catalysed by cystathionine gamma-synthase: LBFF_0856.
Step 6: From the product of step 3: L-Homoserine <=> O-Phospho-L-homoserine. Reaction R01771 (LBFF_1263), as in step 4 of module M00018.
Step 7: O-Phospho-L-homoserine <=> L-Cystathionine. Reaction R13363. No gene is listed for this step.
Step 8: L-Cystathionine <=> L-Homocysteine. L-Cystathionine + H2O <=> L-Homocysteine + Ammonia + Pyruvate (R01286, EC 4.4.1.13). Catalysed by cysteine-S-conjugate beta-lyase: LBFF_0855, LBFF_1066; cysteine-S-conjugate beta-lyase: LBFF_1008.
Step 9: L-Homocysteine <=> L-Methionine. Reaction R00946 or R04405. No gene is listed for this step.

Pimeloyl-ACP biosynthesis, BioC-BioH pathway, malonyl-ACP => pimeloyl-ACP (module M00572, partly present):
Step 1: Malonyl-[acyl-carrier protein] <=> Malonyl-[acp] methyl ester. Reaction R09543. No gene is listed for this step.
Step 2: Malonyl-[acp] methyl ester <=> 3-Ketoglutaryl-[acp] methyl ester. Malonyl-[acp] methyl ester + Malonyl-[acyl-carrier protein] <=> 3-Ketoglutaryl-[acp] methyl ester + CO2 + Acyl-carrier protein (R10115, EC 2.3.1.179). Catalysed by 3-oxoacyl-[acyl-carrier-protein] synthase II: LBFF_0334.
Step 3: 3-Ketoglutaryl-[acp] methyl ester <=> 3-Hydroxyglutaryl-[acp] methyl ester. 3-Ketoglutaryl-[acp] methyl ester + NADPH + H+ <=> 3-Hydroxyglutaryl-[acp] methyl ester + NADP+ (R10116, EC 1.1.1.100). Catalysed by 3-oxoacyl-[acyl-carrier protein] reductase: LBFF_0333.
Step 4: 3-Hydroxyglutaryl-[acp] methyl ester <=> Enoylglutaryl-[acp] methyl ester. 3-Hydroxyglutaryl-[acp] methyl ester <=> Enoylglutaryl-[acp] methyl ester + H2O (R10117, EC 4.2.1.59). Catalysed by 3-hydroxyacyl-[acyl-carrier-protein] dehydratase: LBFF_0328, fabZ.
Step 5: Enoylglutaryl-[acp] methyl ester <=> Glutaryl-[acp] methyl ester. Enoylglutaryl-[acp] methyl ester + NADPH + H+ <=> Glutaryl-[acp] methyl ester + NADP+ (R10118, EC 1.3.1.10). Catalysed by enoyl-[acyl-carrier protein] reductase I: LBFF_0340.
Step 6: Glutaryl-[acp] methyl ester <=> 3-Ketopimeloyl-[acp] methyl ester. Glutaryl-[acp] methyl ester + Malonyl-[acyl-carrier protein] <=> 3-Ketopimeloyl-[acp] methyl ester + CO2 + Acyl-carrier protein (R10119, EC 2.3.1.179). Catalysed by 3-oxoacyl-[acyl-carrier-protein] synthase II: LBFF_0334.
Step 7: 3-Ketopimeloyl-[acp] methyl ester <=> 3-Hydroxypimeloyl-[acp] methyl ester. 3-Ketopimeloyl-[acp] methyl ester + NADPH + H+ <=> 3-Hydroxypimeloyl-[acp] methyl ester + NADP+ (R10120, EC 1.1.1.100). Catalysed by 3-oxoacyl-[acyl-carrier protein] reductase: LBFF_0333.
Step 8: 3-Hydroxypimeloyl-[acp] methyl ester <=> Enoylpimeloyl-[acp] methyl ester. 3-Hydroxypimeloyl-[acp] methyl ester <=> Enoylpimeloyl-[acp] methyl ester + H2O (R10121, EC 4.2.1.59). Catalysed by 3-hydroxyacyl-[acyl-carrier-protein] dehydratase: LBFF_0328, fabZ.
Step 9: Enoylpimeloyl-[acp] methyl ester <=> Pimeloyl-[acyl-carrier protein] methyl ester. Enoylpimeloyl-[acp] methyl ester + NADPH + H+ <=> Pimeloyl-[acyl-carrier protein] methyl ester + NADP+ (R10122, EC 1.3.1.10). Catalysed by enoyl-[acyl-carrier protein] reductase I: LBFF_0340.
Step 10: Pimeloyl-[acyl-carrier protein] methyl ester <=> Pimeloyl-[acyl-carrier protein]. Reaction R09725. No gene is listed for this step.

Valine/isoleucine biosynthesis, pyruvate => valine / 2-oxobutanoate => isoleucine (module M00019, partly present):
Step 1: Pyruvate <=> (S)-2-Acetolactate. (S)-2-Acetolactate + CO2 <=> 2 Pyruvate (R00226, EC 2.2.1.6). Catalysed by acetolactate synthase I/II/III large subunit: LBFF_1126.
Step 2: (S)-2-Acetolactate => 3-Hydroxy-3-methyl-2-oxobutanoic acid. Reaction R05071. No gene is listed for this step.
Step 3: 3-Hydroxy-3-methyl-2-oxobutanoic acid => (R)-2,3-Dihydroxy-3-methylbutanoate. Reaction R04440. No gene is listed for this step.
Step 4: (R)-2,3-Dihydroxy-3-methylbutanoate <=> 3-Methyl-2-oxobutanoic acid. (R)-2,3-Dihydroxy-3-methylbutanoate <=> 3-Methyl-2-oxobutanoic acid + H2O (R04441, EC 4.2.1.9). Catalysed by dihydroxy-acid dehydratase: LBFF_1048.
Step 5: 3-Methyl-2-oxobutanoic acid <=> L-Valine. L-Valine + 2-Oxoglutarate <=> 3-Methyl-2-oxobutanoic acid + L-Glutamate (R01214, EC 2.6.1.42). Catalysed by branched-chain amino acid aminotransferase: LBFF_0371, LBFF_0983.
Step 6: New starting compound: 2-Oxobutanoate <=> (S)-2-Aceto-2-hydroxybutanoate. Pyruvate + 2-Oxobutanoate <=> (S)-2-Aceto-2-hydroxybutanoate + CO2 (R08648, EC 2.2.1.6). Catalysed by acetolactate synthase I/II/III large subunit: LBFF_1126.
Step 7: (S)-2-Aceto-2-hydroxybutanoate => (R)-3-Hydroxy-3-methyl-2-oxopentanoate. Reaction R05069. No gene is listed for this step.
Step 8: (R)-3-Hydroxy-3-methyl-2-oxopentanoate => (R)-2,3-Dihydroxy-3-methylpentanoate. Reaction R05068. No gene is listed for this step.
Step 9: (R)-2,3-Dihydroxy-3-methylpentanoate <=> (S)-3-Methyl-2-oxopentanoic acid. (R)-2,3-Dihydroxy-3-methylpentanoate <=> (S)-3-Methyl-2-oxopentanoic acid + H2O (R05070, EC 4.2.1.9). Catalysed by dihydroxy-acid dehydratase: LBFF_1048.
Step 10: (S)-3-Methyl-2-oxopentanoic acid <=> L-Isoleucine. L-Isoleucine + 2-Oxoglutarate <=> (S)-3-Methyl-2-oxopentanoic acid + L-Glutamate (R02199, EC 2.6.1.42). Catalysed by branched-chain amino acid aminotransferase: LBFF_0371, LBFF_0983.

De novo pyrimidine biosynthesis, glutamine (+ PRPP) => UMP (module M00051, partly present):
Step 1: L-Glutamine <=> Carbamoyl phosphate. 2 ATP + L-Glutamine + HCO3- + H2O <=> 2 ADP + Orthophosphate + L-Glutamate + Carbamoyl phosphate (R00575, EC 6.3.5.5). Catalysed by carbamoyl-phosphate synthase large subunit: LBFF_0737, LBFF_1278, carB (LBFF_1313); carbamoyl-phosphate synthase small subunit: LBFF_0736, LBFF_1279, LBFF_1314.
Step 2: Carbamoyl phosphate <=> N-Carbamoyl-L-aspartate. Carbamoyl phosphate + L-Aspartate <=> Orthophosphate + N-Carbamoyl-L-aspartate (R01397, EC 2.1.3.2). Catalysed by aspartate carbamoyltransferase catalytic subunit: pyrB (LBFF_1316).
Step 3: N-Carbamoyl-L-aspartate <=> (S)-Dihydroorotate. (S)-Dihydroorotate + H2O <=> N-Carbamoyl-L-aspartate (R01993, EC 3.5.2.3). Catalysed by dihydroorotase: LBFF_1315.
Step 4: (S)-Dihydroorotate <=> Orotate. (S)-Dihydroorotate + Fumarate <=> Orotate + Succinate (R01867, EC 1.3.98.1). Catalysed by dihydroorotate dehydrogenase (fumarate): LBFF_1312.
Step 5: Orotate + 5-Phospho-alpha-D-ribose 1-diphosphate <=> Orotidine 5'-phosphate. Orotidine 5'-phosphate + Diphosphate <=> Orotate + 5-Phospho-alpha-D-ribose 1-diphosphate (R01870, EC 2.4.2.10). Catalysed by orotate phosphoribosyltransferase: LBFF_0049.
Step 6: Orotidine 5'-phosphate <=> UMP. Orotidine 5'-phosphate <=> UMP + CO2 (R00965, EC 4.1.1.23). Catalysed by orotidine-5'-phosphate decarboxylase: LBFF_0048.

Menaquinone biosynthesis, chorismate (+ polyprenyl-PP) => menaquinol (module M00116, partly present):
Step 1: Chorismate <=> Isochorismate. Reaction R01717. No gene is listed for this step.
Step 2: Isochorismate <=> 2-Succinyl-5-enolpyruvyl-6-hydroxy-3-cyclohexene-1-carboxylate. Reaction R08165. No gene is listed for this step.
Step 3: 2-Succinyl-5-enolpyruvyl-6-hydroxy-3-cyclohexene-1-carboxylate <=> (1R,6R)-6-Hydroxy-2-succinylcyclohexa-2,4-diene-1-carboxylate. Reaction R08166. No gene is listed for this step.
Step 4: (1R,6R)-6-Hydroxy-2-succinylcyclohexa-2,4-diene-1-carboxylate <=> 2-Succinylbenzoate. 2-Succinylbenzoate + H2O <=> (1R,6R)-6-Hydroxy-2-succinylcyclohexa-2,4-diene-1-carboxylate (R04031, EC 4.2.1.113). Catalysed by o-succinylbenzoate synthase: LBFF_1831.
Step 5: 2-Succinylbenzoate <=> 2-Succinylbenzoyl-CoA. ATP + 2-Succinylbenzoate + CoA <=> AMP + Diphosphate + 2-Succinylbenzoyl-CoA (R04030, EC 6.2.1.26). Catalysed by o-succinylbenzoate---CoA ligase: LBFF_1061.
Step 6: 2-Succinylbenzoyl-CoA <=> 1,4-Dihydroxy-2-naphthoyl-CoA. 2-Succinylbenzoyl-CoA <=> 1,4-Dihydroxy-2-naphthoyl-CoA + H2O (R07263, EC 4.1.3.36). Catalysed by naphthoate synthase: LBFF_1059.
Step 7: 1,4-Dihydroxy-2-naphthoyl-CoA <=> 1,4-Dihydroxy-2-naphthoate. 1,4-Dihydroxy-2-naphthoyl-CoA + H2O <=> 1,4-Dihydroxy-2-naphthoate + CoA (R07262, EC 3.1.2.28). Catalysed by 1,4-dihydroxy-2-naphthoyl-CoA hydrolase: LBFF_1058.
Step 8: 1,4-Dihydroxy-2-naphthoate + all-trans-Polyprenyl diphosphate <=> Demethylmenaquinol. all-trans-Polyprenyl diphosphate + 1,4-Dihydroxy-2-naphthoate <=> Demethylmenaquinol + Diphosphate + CO2 (R10757, EC 2.5.1.74). Catalysed by 1,4-dihydroxy-2-naphthoate polyprenyltransferase: LBFF_1205.
Step 9: Demethylmenaquinol <=> Menaquinol. Demethylmenaquinol + S-Adenosyl-L-methionine <=> Menaquinol + S-Adenosyl-L-homocysteine (R09736, EC 2.1.1.163). Catalysed by demethylmenaquinone methyltransferase / 2-methoxy-6-polyprenyl-1,4-benzoquinol methylase: ubiE (LBFF_1181).

C5 isoprenoid biosynthesis, mevalonate pathway (module M00095, partly present):
Step 1: Acetyl-CoA <=> Acetoacetyl-CoA. 2 Acetyl-CoA <=> CoA + Acetoacetyl-CoA (R00238, EC 2.3.1.9). Catalysed by acetyl-CoA C-acetyltransferase: LBFF_1081.
Step 2: Acetoacetyl-CoA + Acetyl-CoA <=> (S)-3-Hydroxy-3-methylglutaryl-CoA. (S)-3-Hydroxy-3-methylglutaryl-CoA + CoA <=> Acetyl-CoA + H2O + Acetoacetyl-CoA (R01978, EC 2.3.3.10). Catalysed by hydroxymethylglutaryl-CoA synthase: LBFF_0716.
Step 3: (S)-3-Hydroxy-3-methylglutaryl-CoA <=> (R)-Mevalonate. Reaction R02082. No gene is listed for this step.
Step 4: (R)-Mevalonate <=> (R)-5-Phosphomevalonate. ATP + (R)-Mevalonate <=> ADP + (R)-5-Phosphomevalonate (R02245, EC 2.7.1.36). Catalysed by mevalonate kinase: LBFF_1302.
Step 5: (R)-5-Phosphomevalonate <=> (R)-5-Diphosphomevalonate. ATP + (R)-5-Phosphomevalonate <=> ADP + (R)-5-Diphosphomevalonate (R03245, EC 2.7.4.2). Catalysed by phosphomevalonate kinase: LBFF_1304.
Step 6: (R)-5-Diphosphomevalonate <=> Isopentenyl diphosphate. ATP + (R)-5-Diphosphomevalonate <=> ADP + Orthophosphate + Isopentenyl diphosphate + CO2 (R01121, EC 4.1.1.33). Catalysed by diphosphomevalonate decarboxylase: LBFF_1303.
Step 7: Isopentenyl diphosphate <=> Dimethylallyl diphosphate (R01123, EC 5.3.3.2). Catalysed by isopentenyl-diphosphate Delta-isomerase: LBFF_1305.

Tyrosine biosynthesis, chorismate => HPP => tyrosine (module M00025, partly present):
Step 1: Chorismate <=> Prephenate (R01715, EC 5.4.99.5). Catalysed by chorismate mutase: LBFF_1214.
Step 2: Prephenate <=> 3-(4-Hydroxyphenyl)pyruvate. Prephenate + NAD+ <=> 3-(4-Hydroxyphenyl)pyruvate + CO2 + NADH + H+ (R01728, EC 1.3.1.12). Catalysed by prephenate dehydrogenase: LBFF_1210.
Step 3: 3-(4-Hydroxyphenyl)pyruvate <=> L-Tyrosine. L-Tyrosine + 2-Oxoglutarate <=> 3-(4-Hydroxyphenyl)pyruvate + L-Glutamate (R00734, EC 2.6.1.9). Catalysed by histidinol-phosphate aminotransferase: LBFF_0788.

GABA (gamma-Aminobutyrate) shunt (module M00027, partly present):
Step 1: L-Glutamate <=> 4-Aminobutanoate. L-Glutamate <=> 4-Aminobutanoate + CO2 (R00261, EC 4.1.1.15). Catalysed by glutamate decarboxylase: gadB (LBFF_1109).
Step 2: 4-Aminobutanoate <=> Succinate semialdehyde. Reaction R01648 or R10178. No gene is listed for this step.
Step 3: Succinate semialdehyde <=> Succinate. Succinate semialdehyde + NAD+ + H2O <=> Succinate + NADH + H+ (R00713, EC 1.2.1.16). Catalysed by succinate-semialdehyde dehydrogenase / glutarate-semialdehyde dehydrogenase: LBFF_0046. Alternatively: Succinate semialdehyde + NADP+ + H2O <=> Succinate + NADPH + H+ (R00714, EC 1.2.1.16, 1.2.1.79). Catalysed by succinate-semialdehyde dehydrogenase / glutarate-semialdehyde dehydrogenase: LBFF_0046.

Isoleucine biosynthesis, pyruvate => 2-oxobutanoate (module M00535, partly present):
Step 1: Pyruvate <=> (R)-2-Methylmalate. Reaction R07399. No gene is listed for this step.
Step 2: (R)-2-Methylmalate <=> 2-Methylmaleate. (R)-2-Methylmalate <=> 2-Methylmaleate + H2O (R03896, EC 4.2.1.35). Catalysed by 3-isopropylmalate/(R)-2-methylmalate dehydratase large subunit: LBFF_1043; 3-isopropylmalate/(R)-2-methylmalate dehydratase small subunit: LBFF_1042.
Step 3: 2-Methylmaleate <=> D-erythro-3-Methylmalate. 2-Methylmaleate + H2O <=> D-erythro-3-Methylmalate (R03898, EC 4.2.1.35). Catalysed by 3-isopropylmalate/(R)-2-methylmalate dehydratase large subunit: LBFF_1043; 3-isopropylmalate/(R)-2-methylmalate dehydratase small subunit: LBFF_1042.
Step 4: D-erythro-3-Methylmalate <=> 2-Oxobutanoate. 2-Oxobutanoate + CO2 + NADH + H+ <=> D-erythro-3-Methylmalate + NAD+ (R00994, EC 1.1.1.85). Catalysed by 3-isopropylmalate dehydrogenase: LBFF_1044.

Cysteine biosynthesis, methionine => cysteine (module M00609, partly present):
Step 1: L-Methionine <=> S-Adenosyl-L-methionine. Orthophosphate + Diphosphate + S-Adenosyl-L-methionine <=> ATP + L-Methionine + H2O (R00177, EC 2.5.1.6). Catalysed by S-adenosylmethionine synthetase: LBFF_1473.
Step 2: S-Adenosyl-L-methionine <=> S-Adenosyl-L-homocysteine. Reaction R10404. No gene is listed for this step.
Step 3: S-Adenosyl-L-homocysteine <=> S-Ribosyl-L-homocysteine. S-Adenosyl-L-homocysteine + H2O <=> S-Ribosyl-L-homocysteine + Adenine (R00194, EC 3.2.2.9). Catalysed by adenosylhomocysteine nucleosidase: LBFF_0605.
Step 4: S-Ribosyl-L-homocysteine <=> L-Homocysteine. S-Ribosyl-L-homocysteine <=> (S)-4,5-Dihydroxypentane-2,3-dione + L-Homocysteine (R01291, EC 4.4.1.21). Catalysed by S-ribosylhomocysteine lyase: LBFF_1767.
